Path2Models BMID000000141033: Fatty acid degradation
Organism: Pyrococcus horikoshii (strain ATCC 700860 / DSM 12428 / JCM 9974 / NBRC 100139 / OT-3)
3 reactions and 3 genes.
The model assigns no subsystems; reactions are grouped by the KEGG pathway of their KEGG reaction, so a group may be only a fragment of its pathway. Arrows are two-way because the pipeline did not curate directions.

reaction | equation | compartment | EC | gene rule | PMID
butanoyl-CoA:acetyl-CoA C-butanoyltransferase | CoA + 3-oxohexanoyl-CoA <-> acetyl-CoA(4-) + butanoyl-CoA | intracellular | 2.3.1.155, 2.3.1.16, 2.3.1.9 | PH_RS03165 | -
Acetyl-CoA:acetyl-CoA C-acetyltransferase | CoA + acetoacetyl-CoA(4-) <-> 2 acetyl-CoA(4-) | intracellular | 2.3.1.16, 2.3.1.9 | PH_RS03165 | -
primary_alcohol:NAD+ oxidoreductase | H(+) + NADH(2-) + aldehyde <-> NAD(+) + a primary alcohol | intracellular | 1.1.1.1, 1.1.1.71 | PH_RS03490 or MetaCyc_GJWR_738_MONOMER | -

Genes: PH_RS03165, PH_RS03490, MetaCyc_GJWR_738_MONOMER